Arachidonic acid metabolism in Shimwellia blattae (strain ATCC 29907 / DSM 4481 / JCM 1650 / NBRC 105725 / CDC 9005-74)
Subsystem of Path2Models BMID000000142209, a genome-scale metabolic model of Shimwellia blattae (strain ATCC 29907 / DSM 4481 / JCM 1650 / NBRC 105725 / CDC 9005-74). It holds 3 reactions and 2 genes.
The model assigns no subsystems; reactions are grouped by the KEGG pathway of their KEGG reaction, so a group may be only a fragment of its pathway. Arrows are two-way because the pipeline did not curate directions.

- 15(S)-HPETE(1-) + 2 glutathione <-> glutathione disulfide(2-) + H2O + 15(S)-HETE(1-) in the intracellular. Glutathione: 15-HPETE oxidoreductase (EC 1.11.1.9), encoded by EBL_c15970. KEGG R07035.
- 2 glutathione + 5(S)-HPTE <-> glutathione disulfide(2-) + H2O + 5-hydroxy-6E,8Z,11Z,14Z-icosatetraenoate in the intracellular. Glutathione: 5-HPETE oxidoreductase (EC 1.11.1.9), encoded by EBL_c15970. KEGG R07034.
- arachidonate + 1-acylglycerophosphocholine <-> a 1,2-diacyl-sn-glycero-3-phosphocholine + H2O in the intracellular. Phosphatidylcholine 2-acylhydrolase (EC 3.1.1.4), encoded by EBL_c37680. KEGG R01317.

Genes: EBL_c15970, EBL_c37680